CDP-diacylglycerol biosynthesis I in an organism or community that the file does not name
Subsystem of filtered-Reactions.tbl (DriesClose/Validation-PaRMMoSaHN), a genome-scale metabolic model of an organism or community that the file does not name. It holds 17 reactions and 2 genes.

1. sn-Glycerol-3-phosphate:NAD+ 2-oxidoreductase (rxn00611_c0), EC 1.1.1.8
   H+ + NADH + Glycerone-phosphate => NAD + Glycerol-3-phosphate  (cytosol)
   Genes: MAHDIM_07610

2. sn-Glycerol-3-phosphate:NADP+ 2-oxidoreductase (rxn00612_c0), EC 1.1.1.94
   H+ + NADPH + Glycerone-phosphate => NADP + Glycerol-3-phosphate  (cytosol)
   Genes: MAHDIM_07610

3. CTP:phosphatidate cytidyltransferase (rxn06043_c0), EC 2.7.7.41
   CTP + 1,2-diacyl-sn-glycerol 3-phosphate <=> PPi + H+ + CDP-diacylglycerol  (cytosol)
   Genes: MAHDIM_12135

4. CDP-diacylglycerol synthetase (n-C12:0) (rxn08306_c0), EC 2.7.7.41
   CTP + 1,2-didodecanoyl-sn-glycerol 3-phosphate => PPi + H+ + CDP-1,2-didodecanoylglycerol  (cytosol)
   Genes: MAHDIM_12135

5. CDP-diacylglycerol synthetase (n-C14:0) (rxn08307_c0), EC 2.7.7.41
   CTP + 1,2-ditetradecanoyl-sn-glycerol 3-phosphate => PPi + H+ + CDP-1,2-ditetradecanoylglycerol  (cytosol)
   Genes: MAHDIM_12135

6. CDP-diacylglycerol synthetase (n-C14:1) (rxn08308_c0), EC 2.7.7.41
   CTP + 1,2-ditetradec-7-enoyl-sn-glycerol 3-phosphate => PPi + H+ + CDP-1,2-ditetradec-7-enoylglycerol  (cytosol)
   Genes: MAHDIM_12135

7. CDP-diacylglycerol synthetase (n-C16:0) (rxn08309_c0), EC 2.7.7.41
   CTP + 1,2-dihexadecanoyl-sn-glycerol 3-phosphate => PPi + H+ + CDP-1,2-dihexadecanoylglycerol  (cytosol)
   Genes: MAHDIM_12135

8. CDP-diacylglycerol synthetase (n-C16:1) (rxn08310_c0), EC 2.7.7.41
   CTP + 1,2-dihexadec-9-enoyl-sn-glycerol 3-phosphate => PPi + H+ + CDP-1,2-dihexadec-9-enoylglycerol  (cytosol)
   Genes: MAHDIM_12135

9. CDP-diacylglycerol synthetase (n-C18:0) (rxn08311_c0), EC 2.7.7.41
   CTP + 1,2-dioctadecanoyl-sn-glycerol 3-phosphate => PPi + H+ + CDP-1,2-dioctadecanoylglycerol  (cytosol)
   Genes: MAHDIM_12135

10. CDP-diacylglycerol synthetase (n-C18:1) (rxn08312_c0), EC 2.7.7.41
   CTP + 1,2-dioctadec-11-enoyl-sn-glycerol 3-phosphate => PPi + H+ + CDP-1,2-dioctadec-11-enoylglycerol  (cytosol)
   Genes: MAHDIM_12135

11. isoheptadecanoyl-phosphatidate cytidylyltransferase (rxn10220_c0), EC 2.7.7.41
   CTP + 1,2-diisoheptadecanoyl-sn-glycerol 3-phosphate <=> PPi + H+ + CDP-1,2-diisoheptadecanoylglycerol  (cytosol)
   Genes: MAHDIM_12135

12. anteisoheptadecanoyl-phosphatidate cytidylyltransferase (rxn10221_c0), EC 2.7.7.41
   CTP + 1,2-dianteisoheptadecanoyl-sn-glycerol 3-phosphate <=> PPi + H+ + CDP-1,2-dianteisoheptadecanoylglycerol  (cytosol)
   Genes: MAHDIM_12135

13. isotetradecanoyl-phosphatidate cytidylyltransferase (rxn10222_c0), EC 2.7.7.41
   CTP + 1,2-diisotetradecanoyl-sn-glycerol 3-phosphate <=> PPi + H+ + CDP-1,2-diisotetradecanoylglycerol  (cytosol)
   Genes: MAHDIM_12135

14. isopentadecanoyl-phosphatidate cytidylyltransferase (rxn10223_c0), EC 2.7.7.41
   CTP + 1,2-diisopentadecanoyl-sn-glycerol 3-phosphate <=> PPi + H+ + CDP-1,2-diisopentadecanoylglycerol  (cytosol)
   Genes: MAHDIM_12135

15. anteisopentadecanoyl-phosphatidate cytidylyltransferase (rxn10224_c0), EC 2.7.7.41
   CTP + 1,2-dianteisopentadecanoyl-sn-glycerol 3-phosphate <=> PPi + H+ + CDP-1,2-dianteisopentadecanoylglycerol  (cytosol)
   Genes: MAHDIM_12135

16. isohexadecanoyl-phosphatidate cytidylyltransferase (rxn10225_c0), EC 2.7.7.41
   CTP + 1,2-diisohexadecanoyl-sn-glycerol 3-phosphate <=> PPi + H+ + CDP-1,2-diisohexadecanoylglycerol  (cytosol)
   Genes: MAHDIM_12135

17. CDP-2-O-(3'-hydroxy)geranyl-3-O-geranyl-sn-glycerol synthase (rxn10457_c0), EC 2.7.7.41
   CTP + 2-O-(3’-hydroxy)geranyl-3-O-geranyl-sn-glycerol => PPi + CDP-2-O-(3’-hydroxy)geranyl-3-O-geranyl-sn-glycerol  (cytosol)
   Genes: MAHDIM_12135

Genes: MAHDIM_07610, MAHDIM_12135